De Novo Triacylglycerol Biosynthesis TG(22:0/22:4(7Z,10Z,13Z,16Z)/20:3(5Z,8Z,11Z)) (PW171408)

Organism: Rattus norvegicus
Category: Metabolic
Propagated by homology from PW020778

Summary:
A triglyceride (TG, triacylglycerol, TAG, or triacylglyceride) is an ester derived from glycerol and three fatty acids. Triglycerides are the main constituents of body fat in humans and other animals, as well as vegetable fat. They are also present in the blood to enable the bidirectional transference of adipose fat and blood glucose from the liver, and are a major component of human skin oils. (Wikipedia) De novo biosynthesis of triglycerides is also known as the phosphatidic acid pathway, and it is mainly associated with the liver and adipose tissue. All membrane-localized enzymes are coloured dark green in the image. First, dihydroxyacetone phosphate (or glycerone phosphate) from glycolysis is used by the cytosolic enzyme glycerol-3-phosphate dehydrogenase [NAD(+)] to synthesize sn-glycerol 3-phosphate. Second, the mitochondrial outer membrane enzyme glycerol-3-phosphate acyltransferase esterifies an acyl-group to the sn-1 position of sn-glycerol 3-phosphate to form 1-acyl-sn-glycerol 3-phosphate (lysophosphatidic acid or LPA). The next three steps are localized to the endoplasmic reticulum membrane. The enzyme 1-acyl-sn-glycerol-3-phosphate acyltransferase converts LPA into phosphatidic acid (1,2-diacyl-sn-glycerol 3-phosphate) by esterifying an acyl-group to the sn-2 position of the glycerol backbone. Next, magnesium-dependent phosphatidate phosphatase catalyzes the conversion of phosphatidic acid into diacylglycerol. Last, the enzyme diacylglycerol O-acyltransferase synthesizes triacylglycerol from diacylglycerol and a fatty acyl-CoA.

Reactions among these elements:
1. Dihydroxyacetone phosphate + NADH => Glycerol 3-phosphate + NAD; enzyme: Glycerol-3-phosphate dehydrogenase [NAD(+)], cytoplasmic
2. Docosanoyl-CoA + Glycerol 3-phosphate => Coenzyme A + LysoPA(22:0/0:0); enzyme: Glycerol-3-phosphate acyltransferase (Gpat2)
3. LysoPA(22:0/0:0) + Adrenoyl-CoA => Coenzyme A + PA(22:0/22:4(7Z,10Z,13Z,16Z)); enzyme: 1-Acyl-sn-glycerol-3-phosphate acyltransferase
4. PA(22:0/22:4(7Z,10Z,13Z,16Z)) + Water => DG(22:0/22:4(7Z,10Z,13Z,16Z)/0:0) + Phosphate; enzyme: Phosphatidate phosphatase
5. DG(22:0/22:4(7Z,10Z,13Z,16Z)/0:0) + Meadoyl-CoA => TG(22:0/22:4(7Z,10Z,13Z,16Z)/20:3(5Z,8Z,11Z)) + Coenzyme A; enzyme: Diacylglycerol O-acyltransferase

Proteins:
Glycerol-3-phosphate dehydrogenase [NAD(+)], cytoplasmic (Gpd1, Q5I0F4)

Metabolites:
Adrenoyl-CoA; Coenzyme A; DG(22:0/22:4(7Z,10Z,13Z,16Z)/0:0); Dihydroxyacetone phosphate; Docosanoyl-CoA; Glycerol 3-phosphate; Hydrogen Ion; LysoPA(22:0/0:0); Meadoyl-CoA; NAD; NADH; PA(22:0/22:4(7Z,10Z,13Z,16Z)); Phosphate; TG(22:0/22:4(7Z,10Z,13Z,16Z)/20:3(5Z,8Z,11Z)); Water